One subsystem of AGORA 1.03 Coprococcus comes ATCC 27758, a genome-scale metabolic model of Coprococcus comes ATCC 27758: 16 reactions and 17 genes.

1. S-adenosylhomocysteine nucleosidase reversible, EC 3.2.2.9
   S-Adenosyl-L-homocysteine + H2O <-> Adenine + S-Ribosyl-L-homocysteine  (cytosol)
   Genes: 470146.3.peg.2563

2. S-ribosylhomocysteine cleavage enzyme, EC 4.4.1.21
   S-Ribosyl-L-homocysteine -> 4,5-dihydroxy-2,3-pentanedione + L-homocysteine  (cytosol)
   Genes: 470146.3.peg.1073

3. O-Acetyl-L-homoserine acetate-lyase
   O-Acetyl-L-homoserine + Reduced thioredoxin + thiosulfate(2-) <-> acetate + H+ + L-homocysteine + Sulfite + Oxidized thioredoxin  (cytosol)
   Genes: 470146.3.peg.3102 or 470146.3.peg.708

4. cysteine synthase (Thiosulfate)
   O-Acetyl-L-serine + Reduced thioredoxin + thiosulfate(2-) <-> acetate + L-cysteine + H+ + Sulfite + Oxidized thioredoxin  (cytosol)
   Genes: 470146.3.peg.2816

5. O-Acetyl-L-homoserine succinate-lyase (adding cysteine), EC 2.5.1.48
   O-Acetyl-L-homoserine + L-cysteine -> acetate + L-cystathionine + H+  (cytosol)
   Genes: 470146.3.peg.706

6. cystathionine b-lyase, EC 4.4.1.8
   L-cystathionine + H2O -> L-homocysteine + Ammonium + pyruvate  (cytosol)
   Genes: 470146.3.peg.147 or 470146.3.peg.2188 or 470146.3.peg.2622

7. Methionine Synthase, EC 2.1.1.13
   5-Methyltetrahydrofolate + L-homocysteine -> H+ + L-methionine + 5,6,7,8-Tetrahydrofolate  (cytosol)
   Genes: 470146.3.peg.345

8. Methionine Adenosyltransferase, EC 2.5.1.6
   ATP + H2O + L-methionine -> S-Adenosyl-L-methionine + phosphate + Diphosphate  (cytosol)
   Genes: 470146.3.peg.774

9. O-succinylhomoserine lyase reversible
   L-cysteine + O-Succinyl-L-homoserine <-> L-cystathionine + H+ + Succinate  (cytosol)
   Genes: 470146.3.peg.706

10. O-succinylhomoserine lyase (elimination), reversible, EC 2.5.1.48, 4.2.99.9, 4.3.1
   H2O + O-Succinyl-L-homoserine <-> 2-Oxobutanoate + H+ + Ammonium + Succinate  (cytosol)
   Genes: 470146.3.peg.706

11. O-acetylhomoserine (thiol)-lyase, EC 2.5.1.49
   O-Acetyl-L-homoserine + Hydrogen sulfide -> acetate + H+ + L-homocysteine  (cytosol)
   Genes: 470146.3.peg.3102 or 470146.3.peg.708

12. homoserine O-succinyltransferase, EC 2.3.1.46
   L-homoserine + Succinyl-CoA -> CoA + O-Succinyl-L-homoserine  (cytosol)
   Genes: 470146.3.peg.2855

13. O-succinylhomoserine lyase (H2S), irreversible, EC 2.5.1.-, 2.5.1.48
   Hydrogen sulfide + O-Succinyl-L-homoserine -> H+ + L-homocysteine + Succinate  (cytosol)
   Genes: 470146.3.peg.706

14. Serine acetyltransferase (EC 2.3.1.30)
   Acetyl-CoA + L-serine -> O-Acetyl-L-serine + CoA  (cytosol)
   Genes: 470146.3.peg.2838 or 470146.3.peg.2877 or 470146.3.peg.798

15. cysteine synthase, EC 2.5.1.47, 2.5.1.65
   O-Acetyl-L-serine + Hydrogen sulfide -> acetate + L-cysteine + H+  (cytosol)
   Genes: 470146.3.peg.2816

16. L-Serine Ammonia-Lyase Ec:4.3.1.17
   L-serine -> Ammonium + pyruvate  (cytosol)
   Genes: 470146.3.peg.2638 and 470146.3.peg.2639

Subsystem: Methionine and cysteine metabolism